SRR9275396.asm1 (Gibbons-Lab/2021_microbiome_course_data): Transport, Inner Membrane (part 2 of 2)
Organism: an organism or community that the file does not name
191 reactions and 72 genes.
The model file names no subsystems; reactions are grouped by the subsystem or pathway that their identifiers have in BiGG, VMH, KEGG or MetaCyc, so a group may be only a fragment of its pathway.

106. Phosphatidate transport via ABC system (n-C14:0, periplasm) (PA140abcpp)
   ATP [cytosol] + H2O [cytosol] + 1,2-ditetradecanoyl-sn-glycerol 3-phosphate [cytosol] → ADP [cytosol] + H+ [cytosol] + 1,2-ditetradecanoyl-sn-glycerol 3-phosphate [periplasm] + Phosphate [cytosol]
   Genes: k141_153_106
   MetaNetX MNXR102305

107. Phosphatidate transport via ABC system (n-C14:1, periplasm) (PA141abcpp)
   ATP [cytosol] + H2O [cytosol] + 1,2-ditetradec-7-enoyl-sn-glycerol 3-phosphate [cytosol] → ADP [cytosol] + H+ [cytosol] + 1,2-ditetradec-7-enoyl-sn-glycerol 3-phosphate [periplasm] + Phosphate [cytosol]
   Genes: k141_153_106
   MetaNetX MNXR102306

108. Phosphatidate transport via ABC system (n-C16:0, periplasm) (PA160abcpp)
   ATP [cytosol] + H2O [cytosol] + 1,2-dihexadecanoyl-sn-glycerol 3-phosphate [cytosol] → ADP [cytosol] + H+ [cytosol] + 1,2-dihexadecanoyl-sn-glycerol 3-phosphate [periplasm] + Phosphate [cytosol]
   Genes: k141_153_106
   MetaNetX MNXR102307

109. Phosphatidate transport via ABC system (n-C16:1, periplasm) (PA161abcpp)
   ATP [cytosol] + H2O [cytosol] + 1,2-dihexadec-9-enoyl-sn-glycerol 3-phosphate [cytosol] → ADP [cytosol] + H+ [cytosol] + 1,2-dihexadec-9-enoyl-sn-glycerol 3-phosphate [periplasm] + Phosphate [cytosol]
   Genes: k141_153_106
   MetaNetX MNXR102308

110. Phosphatidate transport via ABC system (n-C18:0, periplasm) (PA180abcpp)
   ATP [cytosol] + H2O [cytosol] + 1,2-dioctadecanoyl-sn-glycerol 3-phosphate [cytosol] → ADP [cytosol] + H+ [cytosol] + 1,2-dioctadecanoyl-sn-glycerol 3-phosphate [periplasm] + Phosphate [cytosol]
   Genes: k141_153_106
   MetaNetX MNXR102309

111. Phosphatidate transport via ABC system (n-C18:1, periplasm) (PA181abcpp)
   ATP [cytosol] + H2O [cytosol] + 1,2-dioctadec-11-enoyl-sn-glycerol 3-phosphate [cytosol] → ADP [cytosol] + H+ [cytosol] + 1,2-dioctadec-11-enoyl-sn-glycerol 3-phosphate [periplasm] + Phosphate [cytosol]
   Genes: k141_153_106
   MetaNetX MNXR102310

112. Phosphatidylethanolamine transport via ABC system (n-C12:0, periplasm) (PE120abcpp)
   ATP [cytosol] + H2O [cytosol] + Phosphatidylethanolamine (didodecanoyl, n-C12:0) [cytosol] → ADP [cytosol] + H+ [cytosol] + Phosphatidylethanolamine (didodecanoyl, n-C12:0) [periplasm] + Phosphate [cytosol]
   Genes: k141_153_106
   MetaNetX MNXR102441

113. Phosphatidylethanolamine transport via ABC system (n-C14:0, periplasm) (PE140abcpp)
   ATP [cytosol] + H2O [cytosol] + Phosphatidylethanolamine (ditetradecanoyl, n-C14:0) [cytosol] → ADP [cytosol] + H+ [cytosol] + Phosphatidylethanolamine (ditetradecanoyl, n-C14:0) [periplasm] + Phosphate [cytosol]
   Genes: k141_153_106
   MetaNetX MNXR102442

114. Phosphatidylethanolamine transport via ABC system (n-C14:1, periplasm) (PE141abcpp)
   ATP [cytosol] + H2O [cytosol] + Phosphatidylethanolamine (ditetradec-7-enoyl, n-C14:1) [cytosol] → ADP [cytosol] + H+ [cytosol] + Phosphatidylethanolamine (ditetradec-7-enoyl, n-C14:1) [periplasm] + Phosphate [cytosol]
   Genes: k141_153_106
   MetaNetX MNXR102443

115. Phosphatidylethanolamine transport via ABC system (n-C16:0, periplasm) (PE160abcpp)
   ATP [cytosol] + H2O [cytosol] + Phosphatidylethanolamine (dihexadecanoyl, n-C16:0) [cytosol] → ADP [cytosol] + H+ [cytosol] + Phosphatidylethanolamine (dihexadecanoyl, n-C16:0) [periplasm] + Phosphate [cytosol]
   Genes: k141_153_106
   MetaNetX MNXR102444

116. Phosphatidylethanolamine transport via ABC system (n-C16:1, periplasm) (PE161abcpp)
   ATP [cytosol] + H2O [cytosol] + Phosphatidylethanolamine (dihexadec-9enoyl, n-C16:1) [cytosol] → ADP [cytosol] + H+ [cytosol] + Phosphatidylethanolamine (dihexadec-9enoyl, n-C16:1) [periplasm] + Phosphate [cytosol]
   Genes: k141_153_106
   MetaNetX MNXR102445

117. Phosphatidylethanolamine transport via ABC system (n-C18:0, periplasm) (PE180abcpp)
   ATP [cytosol] + H2O [cytosol] + Phosphatidylethanolamine (dioctadecanoyl, n-C18:0) [cytosol] → ADP [cytosol] + H+ [cytosol] + Phosphatidylethanolamine (dioctadecanoyl, n-C18:0) [periplasm] + Phosphate [cytosol]
   Genes: k141_153_106
   MetaNetX MNXR102450

118. Phosphatidylethanolamine transport via ABC system (n-C18:1, periplasm) (PE181abcpp)
   ATP [cytosol] + H2O [cytosol] + Phosphatidylethanolamine (dioctadec-11-enoyl, n-C18:1) [cytosol] → ADP [cytosol] + H+ [cytosol] + Phosphatidylethanolamine (dioctadec-11-enoyl, n-C18:1) [periplasm] + Phosphate [cytosol]
   Genes: k141_153_106
   MetaNetX MNXR102459

119. Phosphatidylglycerol transport via ABC system (n-C12:0, periplasm) (PG120abcpp)
   ATP [cytosol] + H2O [cytosol] + Phosphatidylglycerol (didodecanoyl, n-C12:0) [cytosol] → ADP [cytosol] + H+ [cytosol] + Phosphatidylglycerol (didodecanoyl, n-C12:0) [periplasm] + Phosphate [cytosol]
   Genes: k141_153_106
   MetaNetX MNXR102516

120. Phosphatidylglycerol transport via ABC system (n-C14:0, periplasm) (PG140abcpp)
   ATP [cytosol] + H2O [cytosol] + Phosphatidylglycerol (ditetradecanoyl, n-C14:0) [cytosol] → ADP [cytosol] + H+ [cytosol] + Phosphatidylglycerol (ditetradecanoyl, n-C14:0) [periplasm] + Phosphate [cytosol]
   Genes: k141_153_106
   MetaNetX MNXR102517

121. Phosphatidylglycerol transport via ABC system (n-C14:1, periplasm) (PG141abcpp)
   ATP [cytosol] + H2O [cytosol] + Phosphatidylglycerol (ditetradec-7-enoyl, n-C14:1) [cytosol] → ADP [cytosol] + H+ [cytosol] + Phosphatidylglycerol (ditetradec-7-enoyl, n-C14:1) [periplasm] + Phosphate [cytosol]
   Genes: k141_153_106
   MetaNetX MNXR102518

122. Phosphatidylglycerol transport via ABC system (n-C16:0, periplasm) (PG160abcpp)
   ATP [cytosol] + H2O [cytosol] + Phosphatidylglycerol (dihexadecanoyl, n-C16:0) [cytosol] → ADP [cytosol] + H+ [cytosol] + Phosphatidylglycerol (dihexadecanoyl, n-C16:0) [periplasm] + Phosphate [cytosol]
   Genes: k141_153_106
   MetaNetX MNXR102519

123. Phosphatidylglycerol transport via ABC system (n-C16:1, periplasm) (PG161abcpp)
   ATP [cytosol] + H2O [cytosol] + Phosphatidylglycerol (dihexadec-9-enoyl, n-C16:1) [cytosol] → ADP [cytosol] + H+ [cytosol] + Phosphatidylglycerol (dihexadec-9-enoyl, n-C16:1) [periplasm] + Phosphate [cytosol]
   Genes: k141_153_106
   MetaNetX MNXR102520

124. Phosphatidylglycerol transport via ABC system (n-C18:0, periplasm) (PG180abcpp)
   ATP [cytosol] + H2O [cytosol] + Phosphatidylglycerol (dioctadecanoyl, n-C18:0) [cytosol] → ADP [cytosol] + H+ [cytosol] + Phosphatidylglycerol (dioctadecanoyl, n-C18:0) [periplasm] + Phosphate [cytosol]
   Genes: k141_153_106
   MetaNetX MNXR102521

125. Phosphatidylglycerol transport via ABC system (n-C18:1, periplasm) (PG181abcpp)
   ATP [cytosol] + H2O [cytosol] + Phosphatidylglycerol (dioctadec-11-enoyl, n-C18:1) [cytosol] → ADP [cytosol] + H+ [cytosol] + Phosphatidylglycerol (dioctadec-11-enoyl, n-C18:1) [periplasm] + Phosphate [cytosol]
   Genes: k141_153_106
   MetaNetX MNXR102524

126. Phosphatidylglycerophosphate transport via ABC system (n-C18:0, periplasm) (PGP180abcpp)
   ATP [cytosol] + H2O [cytosol] + Phosphatidylglycerophosphate (dioctadecanoyl, n-C18:0) [cytosol] → ADP [cytosol] + H+ [cytosol] + Phosphatidylglycerophosphate (dioctadecanoyl, n-C18:0) [periplasm] + Phosphate [cytosol]
   Genes: k141_153_106
   MetaNetX MNXR102555

127. Phosphatidylglycerophosphate transport via ABC system (n-C18:1, periplasm) (PGP181abcpp)
   ATP [cytosol] + H2O [cytosol] + Phosphatidylglycerophosphate (dioctadec-11-enoyl, n-C18:1) [cytosol] → ADP [cytosol] + H+ [cytosol] + Phosphatidylglycerophosphate (dioctadec-11-enoyl, n-C18:1) [periplasm] + Phosphate [cytosol]
   Genes: k141_153_106
   MetaNetX MNXR102558

128. Phosphate transport in via three Na+ symporter (periplasm) (PIt7ipp)
   3 Sodium [periplasm] + Phosphate [periplasm] → 3 Sodium [cytosol] + Phosphate [cytosol]
   Genes: k141_71_7
   MetaNetX MNXR102874

129. Inorganic diphosphatase (one proton translocation) (periplasm) (PPA_1pp), EC 3.6.1.1
   H2O [cytosol] + Diphosphate [cytosol] → H+ [periplasm] + 2 Phosphate [cytosol]
   Genes: k141_93_66
   Rhea 24576, 24577; KEGG R00004; MetaNetX MNXR100808

130. Na+/Propionate symporter (periplasm) (PPAt4pp)
   Sodium [periplasm] + Propionate (n-C3:0) [periplasm] → Sodium [cytosol] + Propionate (n-C3:0) [cytosol]
   MetaNetX MNXR103093

131. Propanol transport in via proton symport (periplasm) (PPOHt2pp)
   H+ [periplasm] + 1-Propanol [periplasm] → H+ [cytosol] + 1-Propanol [cytosol]
   MetaNetX MNXR103124

132. L-Prolinylglycine (Pro-Gly) transport via ABC system (periplasm) (PROGLYabcpp)
   ATP [cytosol] + H2O [cytosol] + L-Prolinylglycine [periplasm] → ADP [cytosol] + H+ [cytosol] + Phosphate [cytosol] + L-Prolinylglycine [cytosol]
   MetaNetX MNXR103190

133. L-proline transport via ABC system (periplasm) (PROabcpp)
   ATP [cytosol] + H2O [cytosol] + L-Proline [periplasm] → ADP [cytosol] + H+ [cytosol] + Phosphate [cytosol] + L-Proline [cytosol]
   Genes: k141_29_42 or k141_46_7 or k141_46_9 or (k141_29_42 and k141_29_43)
   Rhea 29815, 29816; MetaNetX MNXR103210

134. Putrescine transport via ABC system (periplasm) (PTRCabcpp), EC 3.6.3.31
   ATP [cytosol] + H2O [cytosol] + Putrescine [periplasm] → ADP [cytosol] + H+ [cytosol] + Phosphate [cytosol] + Putrescine [cytosol]
   Genes: k141_94_13 or (k141_12_42 and k141_94_15) or (k141_94_13 and k141_94_15) or (k141_12_42 and k141_94_14 and k141_94_15) or (k141_94_13 and k141_94_14 and k141_94_15)
   Rhea 29995, 29996; MetaNetX MNXR103338

135. Putrescine transport in via proton symport (PTRCt2pp)
   H+ [periplasm] + Putrescine [periplasm] → H+ [cytosol] + Putrescine [cytosol]
   Genes: k141_125_141
   Rhea 28891, 28892; MetaNetX MNXR103340

136. Pyruvate transport via sodium symport (PYRt4pp)
   Sodium [periplasm] + Pyruvate [periplasm] → Sodium [cytosol] + Pyruvate [cytosol]
   MetaNetX MNXR103387

137. P methyltoluene passive diffusion (P_XYLtpp)
   P-methyltoluene [periplasm] → P-methyltoluene [cytosol]
   MetaNetX MNXR103388

138. D-ribose transport via ABC system (periplasm) (RIBabcpp), EC 3.6.3.17
   ATP [cytosol] + H2O [cytosol] + D-Ribose [periplasm] → ADP [cytosol] + H+ [cytosol] + Phosphate [cytosol] + D-Ribose [cytosol]
   Genes: k141_29_102 or k141_46_79 or k141_60_50 or (k141_29_102 and k141_46_79)
   Rhea 29903, 29904; MetaNetX MNXR104034

139. L-rhamnose transport via proton symport (periplasm) (RMNtpp)
   H+ [periplasm] + L-Rhamnose [periplasm] → H+ [cytosol] + L-Rhamnose [cytosol]
   Genes: k141_59_41
   Rhea 29947, 29948; MetaNetX MNXR104041

140. Salmochelin S4 transport via ABC system periplasm (SALCHS4abcpp)
   ATP [cytosol] + H2O [cytosol] + Salmochelin-S4 [cytosol] → ADP [cytosol] + H+ [cytosol] + Phosphate [cytosol] + Salmochelin-S4 [periplasm]
   Genes: k141_153_106
   MetaNetX MNXR104260

141. Sulfite transport via ABC system (periplasm) (SO3abcpp)
   ATP [cytosol] + H2O [cytosol] + Sulfite [periplasm] → ADP [cytosol] + H+ [cytosol] + Phosphate [cytosol] + Sulfite [cytosol]
   Genes: k141_48_28 or (k141_46_7 and k141_94_15)
   MetaNetX MNXR104458

142. Sulfate transport via sodium symport (SO4t4pp_1)
   Sodium [periplasm] + Sulfate [periplasm] → Sodium [cytosol] + Sulfate [cytosol]
   Genes: k141_46_27

143. Spermidine transport via ABC system (periplasm) (SPMDabcpp), EC 3.6.3.31
   ATP [cytosol] + H2O [cytosol] + Spermidine [periplasm] → ADP [cytosol] + H+ [cytosol] + Phosphate [cytosol] + Spermidine [cytosol]
   Genes: k141_94_13 or (k141_94_13 and k141_94_15) or (k141_94_13 and k141_94_14 and k141_94_15)
   Rhea 29999, 30000; MetaNetX MNXR104494

144. D-tartrate transport via proton symport (3 H) (periplasm) (TARTt2_3pp)
   3 H+ [periplasm] + D-tartrate [periplasm] → 3 H+ [cytosol] + D-tartrate [cytosol]
   Genes: k141_40_61
   MetaNetX MNXR104725

145. Taurine transport via ABC system (periplasm) (TAURabcpp), EC 3.6.3.36
   ATP [cytosol] + H2O [cytosol] + Taurine [periplasm] → ADP [cytosol] + H+ [cytosol] + Phosphate [cytosol] + Taurine [cytosol]
   Genes: k141_148_5
   Rhea 14613, 14614; MetaNetX MNXR104732

146. Thymidine transport in via proton symport (periplasm) (THMDt2pp)
   H+ [periplasm] + Thymidine [periplasm] → H+ [cytosol] + Thymidine [cytosol]
   Genes: k141_148_22
   Rhea 29955, 29956; MetaNetX MNXR104818

147. L-threonine transport via ABC system (periplasm) (THRabcpp)
   ATP [cytosol] + H2O [cytosol] + L-Threonine [periplasm] → ADP [cytosol] + H+ [cytosol] + Phosphate [cytosol] + L-Threonine [cytosol]
   Genes: k141_46_9 or (k141_29_102 and k141_46_9)
   MetaNetX MNXR104849

148. Trinitrotoluene transport via diffusion  periplasm to cytosol  irreversible (TNTtpp)
   2 4 6 Trinitrotoluene [periplasm] → 2 4 6 Trinitrotoluene [cytosol]

149. Tetracycline transport (TTRCYCt2pp)
   H+ [periplasm] + Tetracycline [periplasm] → H+ [cytosol] + Tetracycline [cytosol]

150. Uric acid transporter (URATEtpp)
   H+ [periplasm] + Urate [periplasm] → H+ [cytosol] + Urate [cytosol]
   Genes: k141_124_69

151. Uracil transport in via proton symport (periplasm) (URAt2pp)
   H+ [periplasm] + Uracil [periplasm] → H+ [cytosol] + Uracil [cytosol]
   Genes: k141_124_69
   Rhea 29239, 29240; MetaNetX MNXR105148

152. Uridine transport in via proton symport (periplasm) (URIt2pp)
   H+ [periplasm] + Uridine [periplasm] → H+ [cytosol] + Uridine [cytosol]
   Genes: k141_148_22
   Rhea 29951, 29952; MetaNetX MNXR105166

153. L-valine transport via ABC system (periplasm) (VALabcpp)
   ATP [cytosol] + H2O [cytosol] + L-Valine [periplasm] → ADP [cytosol] + H+ [cytosol] + Phosphate [cytosol] + L-Valine [cytosol]
   Genes: k141_0_19 or k141_46_7 or k141_46_9 or (k141_29_102 and k141_46_9) or (k141_46_9 and k141_90_134)
   Rhea 29803, 29804; MetaNetX MNXR105187

154. Xanthine transport in via proton symport (periplasm) (XANt2pp)
   H+ [periplasm] + Xanthine [periplasm] → H+ [cytosol] + Xanthine [cytosol]
   Genes: k141_124_69
   Rhea 29663, 29664; MetaNetX MNXR105227

155. Xanthosine transport via proton symport (periplasm) (XTSNt2rpp)
   H+ [periplasm] + Xanthosine [periplasm] → H+ [cytosol] + Xanthosine [cytosol]
   Genes: k141_148_22
   Rhea 28939, 28940; MetaNetX MNXR105246

156. D-xylose transport via ABC system (periplasm) (XYLabcpp)
   ATP [cytosol] + H2O [cytosol] + D-Xylose [periplasm] → ADP [cytosol] + H+ [cytosol] + Phosphate [cytosol] + D-Xylose [cytosol]
   Genes: k141_40_57
   Rhea 29899, 29900; MetaNetX MNXR105268

157. D-xylose transport in via proton symport (periplasm) (XYLt2pp)
   H+ [periplasm] + D-Xylose [periplasm] → H+ [cytosol] + D-Xylose [cytosol]
   Genes: k141_114_11 or k141_21_47
   Rhea 28959, 28960; MetaNetX MNXR105271

158. Autoinducer-2 ABC transporter (AI2abcpp)
   ATP [cytosol] + H2O [cytosol] + (2R,4S)-2-methyl-2,3,3,4-tetrahydroxytetrahydrofuran [periplasm] → ADP [cytosol] + H+ [cytosol] + (2R,4S)-2-methyl-2,3,3,4-tetrahydroxytetrahydrofuran [cytosol] + Phosphate [cytosol]
   Genes: k141_29_102

159. Quorum signal AI-2 exporter (AI2tpp)
   (2R,4S)-2-methyl-2,3,3,4-tetrahydroxytetrahydrofuran [cytosol] → (2R,4S)-2-methyl-2,3,3,4-tetrahydroxytetrahydrofuran [periplasm]

160. L-alanine transport via ABC system (periplasm) (ALAabcpp)
   L-Alanine [periplasm] + ATP [cytosol] + H2O [cytosol] → ADP [cytosol] + L-Alanine [cytosol] + H+ [cytosol] + Phosphate [cytosol]
   Genes: k141_46_9 or (k141_29_102 and k141_46_9)
   MetaNetX MNXR95703

161. L-alanine export via facilited diffusion (ALAtpp)
   L-Alanine [cytosol] → L-Alanine [periplasm]

162. L-alanine transport in via sodium symport (periplasm) (ALAt4pp)
   L-Alanine [periplasm] + Sodium [periplasm] → L-Alanine [cytosol] + Sodium [cytosol]
   Genes: k141_0_71
   Rhea 29283, 29284; MetaNetX MNXR95692

163. Lysine/Cadaverine antiporter (periplasm) (CADVtpp)
   1,5-Diaminopentane [cytosol] + H+ [periplasm] + L-Lysine [periplasm] → 1,5-Diaminopentane [periplasm] + H+ [cytosol] + L-Lysine [cytosol]
   MetaNetX MNXR96445

164. L-lysine transport out via proton antiport (cytoplasm to periplasm) (LYSt3pp)
   H+ [periplasm] + L-Lysine [cytosol] → H+ [cytosol] + L-Lysine [periplasm]
   Genes: k141_49_96
   MetaNetX MNXR101267

165. L-lysine transport via ABC system (periplasm) (LYSabcpp), EC 3.6.3.21
   ATP [cytosol] + H2O [cytosol] + L-Lysine [periplasm] → ADP [cytosol] + H+ [cytosol] + L-Lysine [cytosol] + Phosphate [cytosol]
   Genes: k141_12_42 or k141_148_26 or k141_75_22 or k141_90_12
   Rhea 29887, 29888; MetaNetX MNXR101265

166. Cadmium (Cd+2) transport out via proton antiport (periplasm) (CD2t4pp)
   Cadmium [cytosol] + H+ [periplasm] + Potassium [periplasm] → Cadmium [periplasm] + H+ [cytosol] + Potassium [cytosol]
   Genes: k141_0_23 or (k141_0_22 and k141_0_23) or (k141_0_23 and k141_153_88) or (k141_0_22 and k141_0_23 and k141_153_88)
   MetaNetX MNXR96498

167. Ammonium transport out via K+ antiport (periplasm) (NH4t4pp)
   Potassium [cytosol] + Ammonium [periplasm] → Potassium [periplasm] + Ammonium [cytosol]
   Genes: k141_90_166
   MetaNetX MNXR101952

168. Cobalt transport out via proton antiporter (periplasm) (COBALTt4pp)
   Co2+ [cytosol] + H+ [periplasm] + Potassium [periplasm] → Co2+ [periplasm] + H+ [cytosol] + Potassium [cytosol]
   Genes: k141_0_23 or (k141_0_22 and k141_0_23) or (k141_0_23 and k141_153_88) or (k141_0_22 and k141_0_23 and k141_153_88)
   MetaNetX MNXR96822

169. Iron(II) transport out via antiport (periplasm) (FE2t4pp)
   Fe2+ [cytosol] + H+ [periplasm] + Potassium [periplasm] → Fe2+ [periplasm] + H+ [cytosol] + Potassium [cytosol]
   Genes: k141_0_23 or (k141_0_22 and k141_0_23) or (k141_0_23 and k141_153_88) or (k141_0_22 and k141_0_23 and k141_153_88)
   MetaNetX MNXR99507

170. Iron (II) transport via ABC system (GTP) (periplasm) (FE2Gabcpp)
   Fe2+ [periplasm] + GTP [cytosol] + H2O [cytosol] → Fe2+ [cytosol] + GDP [cytosol] + H+ [cytosol] + Phosphate [cytosol]
   Genes: k141_74_69
   MetaNetX MNXR99502

171. H+/K+ gastric/non-gastric P-ATPase and ABC ATPase (periplasm) (HKtpp), EC 3.6.3.10, 3.6.3.12
   ATP [cytosol] + H2O [cytosol] + Potassium [periplasm] → ADP [cytosol] + H+ [periplasm] + Potassium [cytosol] + Phosphate [cytosol]
   Genes: k141_29_38 and k141_29_39
   Rhea 16777, 16778; MetaNetX MNXR100657

172. Nickel transport out via antiport (periplasm) (NI2t4pp)
   H+ [periplasm] + Potassium [periplasm] + Nickel [cytosol] → H+ [cytosol] + Potassium [cytosol] + Nickel [periplasm]
   Genes: k141_0_23 or (k141_0_22 and k141_0_23) or (k141_0_23 and k141_153_88) or (k141_0_22 and k141_0_23 and k141_153_88)
   MetaNetX MNXR101957

173. Zinc transport out via antiport (periplasm) (ZN2t4pp)
   H+ [periplasm] + Potassium [periplasm] + Zinc [cytosol] → H+ [cytosol] + Potassium [cytosol] + Zinc [periplasm]
   Genes: k141_0_23 or (k141_0_22 and k141_0_23) or (k141_0_23 and k141_153_88) or (k141_0_22 and k141_0_23 and k141_153_88)
   MetaNetX MNXR105279

174. Chromate transport via ABC system (periplasm) (CRO4abcpp)
   ATP [cytosol] + Chromate [periplasm] + H2O [cytosol] → ADP [cytosol] + Chromate [cytosol] + H+ [cytosol] + Phosphate [cytosol]
   Genes: k141_48_28 or (k141_46_7 and k141_94_15)
   MetaNetX MNXR96912

175. Chromate transport out via proton antiport (cytoplasm to periplasm) (CRO4t3pp)
   Chromate [cytosol] + H+ [periplasm] → Chromate [periplasm] + H+ [cytosol]
   Genes: k141_116_74
   MetaNetX MNXR96913

176. L-cysteine export via ABC system (cytoplasm to periplasm) (CYSabc2pp), EC 3.6.3.21
   ATP [cytosol] + L-Cysteine [cytosol] + H2O [cytosol] → ADP [cytosol] + L-Cysteine [periplasm] + H+ [cytosol] + Phosphate [cytosol]
   Genes: k141_18_61 or (k141_153_106 and k141_18_61) or (k141_18_61 and k141_46_144)
   Rhea 29783, 29784; MetaNetX MNXR97026

177. L-cysteine uptake via ABC system (periplasm) (CYSabcpp), EC 3.6.3.21
   ATP [cytosol] + L-Cysteine [periplasm] + H2O [cytosol] → ADP [cytosol] + L-Cysteine [cytosol] + H+ [cytosol] + Phosphate [cytosol]
   Genes: k141_46_7 or k141_48_28
   Rhea 29783, 29784; MetaNetX MNXR97025

178. D-arabinose transport via proton symport (periplasm) (DARBt2rpp)
   D Arabinose [periplasm] + H+ [periplasm] → D Arabinose [cytosol] + H+ [cytosol]
   Genes: k141_21_47
   MetaNetX MNXR97148

179. D-arabinose transport via proton antiport (periplasm) (DARBt3ipp)
   D Arabinose [cytosol] + H+ [periplasm] → D Arabinose [periplasm] + H+ [cytosol]
   MetaNetX MNXR97149

180. Glycine betaine transport via ABC system (periplasm) (GLYBabcpp)
   ATP [cytosol] + Glycine betaine [periplasm] + H2O [cytosol] → ADP [cytosol] + Glycine betaine [cytosol] + H+ [cytosol] + Phosphate [cytosol]
   Genes: k141_29_42 or (k141_29_42 and k141_29_43) or (k141_29_42 and k141_29_43 and k141_29_44)
   Rhea 32783, 32784; MetaNetX MNXR100314

181. Glycine betaine transport via proton antiport (periplasm) (GLYBt3pp)
   Glycine betaine [cytosol] + H+ [periplasm] → Glycine betaine [periplasm] + H+ [cytosol]

182. Glycine transport in via sodium symport (periplasm) (GLYt4pp)
   Glycine [periplasm] + Sodium [periplasm] → Glycine [cytosol] + Sodium [cytosol]
   Genes: k141_0_71
   MetaNetX MNXR100351

183. Glycine transport via facillitated diffusion (GLYtpp)
   Glycine [cytosol] ⇌ Glycine [periplasm]

184. Guanosine transport in via proton symport (periplasm) (GSNt2pp)
   Guanosine [periplasm] + H+ [periplasm] → Guanosine [cytosol] + H+ [cytosol]
   Genes: k141_148_22
   MetaNetX MNXR100434

185. Guanosine transport out via proton antiport (periplasm) (GSNt3pp)
   Guanosine [cytosol] + H+ [periplasm] → Guanosine [periplasm] + H+ [cytosol]

186. Inosine transport in via proton symport (periplasm) (INSt2pp)
   H+ [periplasm] + Inosine [periplasm] → H+ [cytosol] + Inosine [cytosol]
   Genes: k141_148_22
   Rhea 29963, 29964; MetaNetX MNXR100850

187. Inosine transport out via proton antiport (perisplasm) (INSt3pp)
   H+ [periplasm] + Inosine [cytosol] → H+ [cytosol] + Inosine [periplasm]

188. Manganese transport in via permease (no H+) (MN2tipp)
   Manganese [cytosol] → Manganese [periplasm]
   Genes: k141_155_100

189. Manganese (Mn+2) transport in via proton symport (periplasm) (MNt2pp)
   H+ [periplasm] + Manganese [periplasm] → H+ [cytosol] + Manganese [cytosol]
   Genes: k141_153_72 or k141_40_16
   Rhea 29007, 29008; MetaNetX MNXR101681

190. Protoheme transport via ABC system  periplasm to cytosol (PHEME2abcpp)
   ATP [cytosol] + H2O [cytosol] + Protoheme [periplasm] → ADP [cytosol] + H+ [cytosol] + Protoheme [cytosol] + Phosphate [cytosol]
   Genes: k141_101_6 and k141_40_22

191. Protoheme transport via ABC system (periplasm) (PHEMEabcpp), EC 3.6.3.41
   ATP [cytosol] + H2O [cytosol] + Protoheme [cytosol] → ADP [cytosol] + H+ [cytosol] + Protoheme [periplasm] + Phosphate [cytosol]
   Genes: k141_153_15 or k141_60_4
   Rhea 19261, 19262; MetaNetX MNXR102624